# alpha-Linolenic acid metabolism - Mycobacterium tuberculosis variant africanum
KEGG pathway maf00592
Organism: Mycobacterium tuberculosis variant africanum (Prokaryotes > Bacteria > Actinomycetota > Mycobacterium)
Projected from a reference pathway through KEGG orthologs, so not all of it need apply to this organism.
Class: Metabolism > Lipid metabolism

## Reactions
* 3-Oxo-OPC8-CoA => OPC6-CoA. OPC6-CoA + Acetyl-CoA <=> CoA + 3-Oxo-OPC8-CoA (R07891, EC 2.3.1.16). Catalysed by acetyl-CoA acyltransferase: ltp1 (MAF_27950).
* 3-Oxo-OPC6-CoA => OPC4-CoA. OPC4-CoA + Acetyl-CoA <=> CoA + 3-Oxo-OPC6-CoA (R07895, EC 2.3.1.16). Catalysed by acetyl-CoA acyltransferase: ltp1.
* 3-Oxo-OPC4-CoA => (+)-7-Isojasmonic acid CoA. (+)-7-Isojasmonic acid CoA + Acetyl-CoA <=> CoA + 3-Oxo-OPC4-CoA (R07899, EC 2.3.1.16). Catalysed by acetyl-CoA acyltransferase: ltp1.
